SRR9206145.asm1 (Gibbons-Lab/2021_microbiome_course_data): Glycine, serine and threonine metabolism
Organism: an organism or community that the file does not name
6 reactions and 9 genes.
The model file names no subsystems; reactions are grouped by the subsystem or pathway that their identifiers have in BiGG, VMH, KEGG or MetaCyc, so a group may be only a fragment of its pathway.

- Choline + NADP+ => Betaine aldehyde + H+ + NADPH in the cytosol. CHOLD3, encoded by k141_15_214.
- Glycine + H+ + Lipoylprotein S2X => S Aminomethyldihydrolipoylprotein CH6NS2X + CO2 in the cytosol. Glycine-cleavage complex (EC 1.4.4.2), encoded by k141_97_201 or (k141_209_6 and k141_97_201) or (k141_162_72 and k141_73_4 and k141_97_201).
- 2-Oxobutanoate + CoA + NAD+ => CO2 + NADH + Propanoyl-CoA in the cytosol. 2-Oxobutanoate dehydrogenase, cytosolic, encoded by (k141_137_39 and k141_55_29) or (k141_162_72 and k141_55_29).
- L-Serine => 2-aminoprop-2-enoate + H2O + H+ in the cytosol. SERDA, encoded by k141_45_12.
- 2-aminoprop-2-enoate + H2O + H+ => Ammonium + Pyruvate in the cytosol. APDH, no gene assigned.
- L-Serine <=> D-Serine in the cytosol. Serine racemase (EC 5.1.1.10, 5.1.1.18), encoded by k141_227_47.

Genes: k141_15_214, k141_97_201, k141_209_6, k141_162_72, k141_73_4, k141_137_39, k141_55_29, k141_45_12, k141_227_47